Murein Recycling in an organism or community that the file does not name
Subsystem of bin59.mdl (vicru93/Community-scale-metabolic-modelling-in-AD), a genome-scale metabolic model of an organism or community that the file does not name. It holds 8 reactions and 20 genes.
The model file names no subsystems; reactions are grouped by the subsystem or pathway that their identifiers have in BiGG, VMH, KEGG or MetaCyc, so a group may be only a fragment of its pathway.

reaction | equation | compartment | EC | gene rule | PMID
rxn08895_c0: murein D,D-endopeptidase (murein4px4p) (periplasm) | H2O + two disacharide linked murein units, tetrapeptide corsslinked tetrapeptide (A2pm->D-ala) (middle of chain) <-> two linked disacharide tetrapeptide murein units (uncrosslinked, middle of chain) | cytosol | - | bin59.fa_assembly.RAST.CDS.574 and bin59.fa_assembly.RAST.CDS.1135_mRNA and bin59.fa_assembly.RAST.CDS.1135 and bin59.fa_assembly.RAST.CDS.359_mRNA and bin59.fa_assembly.RAST.CDS.359 and bin59.fa_assembly.RAST.CDS.28 and bin59.fa_assembly.RAST.CDS.574_mRNA and bin59.fa_assembly.RAST.CDS.28_mRNA | -
rxn08078_c0: N-Acetyl-D-glucosamine(anhydrous)N-Acetylmuramyl-tetrapeptide beta -1,4-N-acetylglucosaminidase | H2O + N-Acetyl-D-glucosamine(anhydrous)N-Acetylmuramyl-tetrapeptide <-> N-Acetyl-D-glucosamine + 1,6-anhydrous-N-Acetylmuramyl-tetrapeptide | cytosol | - | bin59.fa_assembly.RAST.CDS.48_mRNA and bin59.fa_assembly.RAST.CDS.48 | -
rxn08124_c0: anhydrous-N-Acetylmuramyl-tetrapeptide amidase | H2O + 1,6-anhydrous-N-Acetylmuramyl-tetrapeptide <-> L-alanine-D-glutamate-meso-2,6-diaminoheptanedioate-D-alanine + 1,6-anhydrous-N-Acetylmuramate | cytosol | - | bin59.fa_assembly.RAST.CDS.315_mRNA and bin59.fa_assembly.RAST.CDS.315 and bin59.fa_assembly.RAST.CDS.985 and bin59.fa_assembly.RAST.CDS.1811 and bin59.fa_assembly.RAST.CDS.1811_mRNA and bin59.fa_assembly.RAST.CDS.299_mRNA and bin59.fa_assembly.RAST.CDS.985_mRNA and bin59.fa_assembly.RAST.CDS.299 | -
rxn08076_c0: N-Acetyl-D-glucosamine(anhydrous)N-Acetylmuramyl-tetrapeptide amidase | H2O + N-Acetyl-D-glucosamine(anhydrous)N-Acetylmuramyl-tetrapeptide <-> L-alanine-D-glutamate-meso-2,6-diaminoheptanedioate-D-alanine + N-Acetyl-D-glucosamine(anhydrous)N-Acetylmuramic acid | cytosol | - | bin59.fa_assembly.RAST.CDS.315_mRNA and bin59.fa_assembly.RAST.CDS.315 and bin59.fa_assembly.RAST.CDS.985 and bin59.fa_assembly.RAST.CDS.1811 and bin59.fa_assembly.RAST.CDS.1811_mRNA and bin59.fa_assembly.RAST.CDS.299_mRNA and bin59.fa_assembly.RAST.CDS.985_mRNA and bin59.fa_assembly.RAST.CDS.299 | -
rxn08073_c0: N-Acetyl-D-glucosamine(anhydrous)N-Acetylmuramyl-tripeptide amidase | H2O + N-Acetyl-D-glucosamine(anhydrous)N-Acetylmuramyl-tripeptide <-> L-alanine-D-glutamate-meso-2,6-diaminoheptanedioate + N-Acetyl-D-glucosamine(anhydrous)N-Acetylmuramic acid | cytosol | - | bin59.fa_assembly.RAST.CDS.315_mRNA and bin59.fa_assembly.RAST.CDS.315 and bin59.fa_assembly.RAST.CDS.985 and bin59.fa_assembly.RAST.CDS.1811 and bin59.fa_assembly.RAST.CDS.1811_mRNA and bin59.fa_assembly.RAST.CDS.299_mRNA and bin59.fa_assembly.RAST.CDS.985_mRNA and bin59.fa_assembly.RAST.CDS.299 | -
rxn08123_c0: anhydrous-N-Acetylmuramyl-tripeptide amidase | H2O + 1,6-anhydrous-N-Acetylmuramyl-tripeptide <-> L-alanine-D-glutamate-meso-2,6-diaminoheptanedioate + 1,6-anhydrous-N-Acetylmuramate | cytosol | - | bin59.fa_assembly.RAST.CDS.315_mRNA and bin59.fa_assembly.RAST.CDS.315 and bin59.fa_assembly.RAST.CDS.985 and bin59.fa_assembly.RAST.CDS.1811 and bin59.fa_assembly.RAST.CDS.1811_mRNA and bin59.fa_assembly.RAST.CDS.299_mRNA and bin59.fa_assembly.RAST.CDS.985_mRNA and bin59.fa_assembly.RAST.CDS.299 | -
rxn09359_c0: UDP-N-acetylmuramoyl-L-alanyl-D-gamma-glutamyl-meso-2,6-diaminopimelate-D-alanine L,D-carboxypeptidase | H2O + UDP-N-acetylmuramoyl-L-alanyl-D-gamma-glutamyl-meso-2,6-diaminopimelate-D-alanine <-> D-Alanine + UDP-N-acetylmuramoyl-L-alanyl-D-gamma-glutamyl-meso-2-6-diaminopimelate | cytosol | - | bin59.fa_assembly.RAST.CDS.1668_mRNA and bin59.fa_assembly.RAST.CDS.1668 | -
rxn08898_c0: murein D,D-endopeptidase (murein4px4px4p) (periplasm) | H2O + three disacharide linked murein units (tetrapeptide crosslinked tetrapeptide (A2pm->D-ala) & tetrapeptide corsslinked tetrapeptide (A2pm->D-ala)) (middle of chain) <-> three disacharide linked murein units (tetrapeptide crosslinked tetrapeptide (A2pm->D-ala), one uncrosslinked tetrapaptide) (middle of chain) | cytosol | - | bin59.fa_assembly.RAST.CDS.574 and bin59.fa_assembly.RAST.CDS.1135_mRNA and bin59.fa_assembly.RAST.CDS.1135 and bin59.fa_assembly.RAST.CDS.359_mRNA and bin59.fa_assembly.RAST.CDS.359 and bin59.fa_assembly.RAST.CDS.28 and bin59.fa_assembly.RAST.CDS.574_mRNA and bin59.fa_assembly.RAST.CDS.28_mRNA | -

Genes: bin59.fa_assembly.RAST.CDS.574, bin59.fa_assembly.RAST.CDS.1135_mRNA, bin59.fa_assembly.RAST.CDS.1135, bin59.fa_assembly.RAST.CDS.359_mRNA, bin59.fa_assembly.RAST.CDS.359, bin59.fa_assembly.RAST.CDS.28, bin59.fa_assembly.RAST.CDS.574_mRNA, bin59.fa_assembly.RAST.CDS.28_mRNA, bin59.fa_assembly.RAST.CDS.48_mRNA, bin59.fa_assembly.RAST.CDS.48, bin59.fa_assembly.RAST.CDS.1668_mRNA, bin59.fa_assembly.RAST.CDS.1668, bin59.fa_assembly.RAST.CDS.315_mRNA, bin59.fa_assembly.RAST.CDS.315, bin59.fa_assembly.RAST.CDS.985, bin59.fa_assembly.RAST.CDS.1811, bin59.fa_assembly.RAST.CDS.1811_mRNA, bin59.fa_assembly.RAST.CDS.299_mRNA, bin59.fa_assembly.RAST.CDS.985_mRNA, bin59.fa_assembly.RAST.CDS.299